One subsystem of MR1_base (Unsaif/metabolic_modelling_advancements), a genome-scale metabolic model of an organism or community that the file does not name: 3 reactions and 3 genes.
The model file names no subsystems; reactions are grouped by the subsystem or pathway that their identifiers have in BiGG, VMH, KEGG or MetaCyc, so a group may be only a fragment of its pathway.

1. Glycine C acetyltransferase  irreversible, EC 2.3.1.37
   L-2-Amino-3-oxobutanoate + CoA => Acetyl-CoA + Glycine  (cytosol)
   Genes: NP_720189.1

2. L-allo-Threonine Aldolase, EC 4.1.2.5
   L-Allo-threonine => Acetaldehyde + Glycine  (cytosol)
   Genes: NP_718892.1 or NP_719020.1

3. Threonine aldolase, EC 4.1.2.5
   L-Threonine => Acetaldehyde + Glycine  (cytosol)
   Genes: NP_718892.1 or NP_719020.1

Genes: NP_720189.1, NP_718892.1, NP_719020.1

Subsystem: Glycine, serine, alanine, and threonine metabolism